Pathway: Lipopolysaccharide biosynthesis - Helicobacter pylori Aklavik86
KEGG pathway hpyk00540
Organism: Helicobacter pylori Aklavik86 (Prokaryotes > Bacteria > Campylobacterota > Helicobacter)
Projected from a reference pathway through KEGG orthologs, so not all of it need apply to this organism.
Class: Metabolism > Glycan biosynthesis and metabolism

[KDO2-lipid A biosynthesis, Raetz pathway, LpxL-LpxM type (module M00060, partly present)]
1. UDP-N-acetyl-alpha-D-glucosamine => UDP-3-O-(3-hydroxytetradecanoyl)-N-acetylglucosamine. (3R)-3-Hydroxytetradecanoyl-[acyl-carrier protein] + UDP-N-acetyl-alpha-D-glucosamine <=> Acyl-carrier protein + UDP-3-O-(3-hydroxytetradecanoyl)-N-acetylglucosamine (R04567, EC 2.3.1.129). Catalysed by UDP-N-acetylglucosamine acyltransferase: HPAKL86_00665.
2. UDP-3-O-(3-hydroxytetradecanoyl)-N-acetylglucosamine => UDP-3-O-(3-hydroxytetradecanoyl)-D-glucosamine. UDP-3-O-(3-hydroxytetradecanoyl)-N-acetylglucosamine + H2O <=> UDP-3-O-(3-hydroxytetradecanoyl)-D-glucosamine + Acetate (R04587, EC 3.5.1.108). Catalysed by UDP-3-O-[3-hydroxymyristoyl] N-acetylglucosamine deacetylase: lpxC (HPAKL86_03050).
3. UDP-3-O-(3-hydroxytetradecanoyl)-D-glucosamine => UDP-2,3-bis(3-hydroxytetradecanoyl)glucosamine. UDP-3-O-(3-hydroxytetradecanoyl)-D-glucosamine + (3R)-3-Hydroxytetradecanoyl-[acyl-carrier protein] <=> UDP-2,3-bis(3-hydroxytetradecanoyl)glucosamine + Acyl-carrier protein (R04550, EC 2.3.1.191). Catalysed by UDP-3-O-[3-hydroxymyristoyl] glucosamine N-acyltransferase: lpxD (HPAKL86_06010).
4. UDP-2,3-bis(3-hydroxytetradecanoyl)glucosamine => Lipid X. UDP-2,3-bis(3-hydroxytetradecanoyl)glucosamine + H2O <=> UMP + Lipid X (R04549, EC 3.6.1.54). Catalysed by UDP-2,3-diacylglucosamine hydrolase: HPAKL86_05650.
5. UDP-2,3-bis(3-hydroxytetradecanoyl)glucosamine + Lipid X => Lipid A disaccharide. UDP-2,3-bis(3-hydroxytetradecanoyl)glucosamine + Lipid X <=> UDP + Lipid A disaccharide (R04606, EC 2.4.1.182). Catalysed by lipid-A-disaccharide synthase: HPAKL86_02720.
6. Lipid A disaccharide => 2,3,2'3'-Tetrakis(3-hydroxytetradecanoyl)-D-glucosaminyl-1,6-beta-D-glucosamine 1,4'-bisphosphate. ATP + Lipid A disaccharide <=> ADP + 2,3,2'3'-Tetrakis(3-hydroxytetradecanoyl)-D-glucosaminyl-1,6-beta-D-glucosamine 1,4'-bisphosphate (R04657, EC 2.7.1.130). Catalysed by tetraacyldisaccharide 4'-kinase: lpxK (HPAKL86_03505).
7. 2,3,2'3'-Tetrakis(3-hydroxytetradecanoyl)-D-glucosaminyl-1,6-beta-D-glucosamine 1,4'-bisphosphate => 3-Deoxy-D-manno-octulosonyl-lipid IV(A). 2,3,2'3'-Tetrakis(3-hydroxytetradecanoyl)-D-glucosaminyl-1,6-beta-D-glucosamine 1,4'-bisphosphate + CMP-3-deoxy-D-manno-octulosonate <=> 3-Deoxy-D-manno-octulosonyl-lipid IV(A) + CMP (R04658, EC 2.4.99.12). Catalysed by 3-deoxy-D-manno-octulosonic-acid transferase: HPAKL86_04710.
8. 3-Deoxy-D-manno-octulosonyl-lipid IV(A) => KDO2-lipid IVA. 3-Deoxy-D-manno-octulosonyl-lipid IV(A) + CMP-3-deoxy-D-manno-octulosonate <=> KDO2-lipid IVA + CMP (R05074, EC 2.4.99.13). Catalysed by 3-deoxy-D-manno-octulosonic-acid transferase: HPAKL86_04710.
9. KDO2-lipid IVA => Lauroyl-KDO2-lipid IV(A). Reaction R05146. No gene is listed for this step.
10. Lauroyl-KDO2-lipid IV(A) => KDO2-lipid A. Reaction R05075. No gene is listed for this step.

[KDO2-lipid A modification pathway (module M00867, partly present)]
1. H. pylori KDO2-lipid A => 1-Dephospho-KDO2-lipid A. Reaction R12201. No gene is listed for this step.
2. 1-Dephospho-KDO2-lipid A => 1-PEtN-KDO2-lipid A. Reaction R12202. No gene is listed for this step.
3. 1-PEtN-KDO2-lipid A => 1-PEtN-KDO-lipid A. 1-PEtN-KDO2-lipid A + H2O <=> 1-PEtN-KDO-lipid A + 3-Deoxy-D-manno-octulosonate (R12219, EC 3.2.1.144). Catalysed by 3-deoxy-D-manno-octulosonic acid-hydrolase: HPAKL86_01955; 3-deoxy-D-manno-octulosonic acid-hydrolase: HPAKL86_01960.
4. 1-PEtN-KDO-lipid A => 4'-Dephosphorylated 1-PEtN-KDO-lipid A. 1-PEtN-KDO-lipid A + H2O <=> 4'-Dephosphorylated 1-PEtN-KDO-lipid A + Orthophosphate (R12203, EC 3.1.3.-). Catalysed by lipid A 4'-phosphatase: HPAKL86_00155.
5. 4'-Dephosphorylated 1-PEtN-KDO-lipid A => H. pylori KDO-lipid A. 4'-Dephosphorylated 1-PEtN-KDO-lipid A + H2O <=> H. pylori KDO-lipid A + (R)-3-(Tetradecanoyloxy)hexadecanoic acid (R12204, EC 3.1.1.-). Catalysed by lipid A 3-O-deacylase: HPAKL86_03655.

[Further reactions]
- KDO2-lipid A => 3'-O-Deacylated KDO2-lipid A. KDO2-lipid A + H2O <=> 3'-O-Deacylated KDO2-lipid A + (R)-3-(Tetradecanoyloxy)tetradecanoic acid (R12196, EC 3.1.1.-). Catalysed by lipid A 3-O-deacylase: HPAKL86_03655.
- Stearoyl-KDO2-lipid IVA => H. pylori KDO2-lipid A. Tetradecanoyl-[acp] + Stearoyl-KDO2-lipid IVA <=> H. pylori KDO2-lipid A + Acyl-carrier protein (R12194, EC 2.3.1.-). Catalysed by Kdo2-lipid IVA 3' secondary acyltransferase: HPAKL86_02580.
- 3-Deoxy-D-manno-octulosonyl-lipid IV(A) + CMP-3-deoxy-D-manno-octulosonate <=> Di[3-deoxy-D-manno-octulosonyl]-lipid IV(A) + CMP (R06285, EC 2.4.99.13). Catalysed by 3-deoxy-D-manno-octulosonic-acid transferase: HPAKL86_04710.

[Other genes on the map]
- HPAKL86_02630: lipid
- HPAKL86_00800: lipid
- HPAKL86_00805: lipid
- HPAKL86_02625: lipopolysaccharide heptosyltransferase-1 [K02841; EC 2.4.99.23]
- HPAKL86_01385: ADP-heptose--LPS heptosyltransferase II [K02843; EC 2.4.99.24]
- HPAKL86_00200: lipopolysaccharide 1,2-glucosyltransferase [K03279; EC 2.4.1.58]
- HPAKL86_06200: lipopolysaccharide1,2-glycosyltransferase [K03279; EC 2.4.1.58]
- HPAKL86_06205: putative lipopolysaccharide biosynthesis protein [K03279; EC 2.4.1.58]
